1165092.0 (lanl/friendlyNets): Glycine, serine and threonine metabolism
Organism: Lachnospiraceae bacterium JC7
19 reactions and 28 genes.
The model file names no subsystems; reactions are grouped by the subsystem or pathway that their identifiers have in BiGG, VMH, KEGG or MetaCyc, so a group may be only a fragment of its pathway.

reaction | equation | compartment | EC | gene rule | PMID
rxn00337_c0: ATP:L-aspartate 4-phosphotransferase | ATP + L-Aspartate <=> 4-Phospho-L-aspartate + ADP | cytosol | 2.7.2.4 | ETP73937.1 or ETP72904.1 | -
rxn01643_c0: L-Aspartate-4-semialdehyde:NADP+ oxidoreductase (phosphorylating) | NADPH + H+ + 4-Phospho-L-aspartate => NADP + Phosphate + L-Aspartate4-semialdehyde | cytosol | 1.2.1.11 | ETP72337.1 | -
rxn01301_c0: L-Homoserine:NAD+ oxidoreductase | L-Homoserine + NAD <=> NADH + H+ + L-Aspartate4-semialdehyde | cytosol | 1.1.1.3 | ETP72118.1 or ETP73108.1 | -
rxn01302_c0: L-Homoserine:NADP+ oxidoreductase | NADP + L-Homoserine <=> NADPH + H+ + L-Aspartate4-semialdehyde | cytosol | 1.1.1.3 | ETP72118.1 or ETP73108.1 | -
rxn01102_c0: ATP:(R)-glycerate 3-phosphotransferase | Glycerate + ATP => 3-Phosphoglycerate + ADP + H+ | cytosol | 2.7.1.31 | ETP72577.1 | -
rxn01101_c0: 3-Phospho-D-glycerate:NAD+ 2-oxidoreductase | NAD + 3-Phosphoglycerate <=> 3-Phosphonooxypyruvate + NADH + H+ | cytosol | 1.1.1.95 | ETP73077.1 or ETP73433.1 or ETP71701.1 or ETP73064.1 | -
rxn02914_c0: 3-Phosphoserine:2-oxoglutarate aminotransferase | 2-Oxoglutarate + phosphoserine <=> L-Glutamate + 3-Phosphonooxypyruvate | cytosol | 2.6.1.52 | ETP71702.1 | -
rxn01300_c0: ATP:L-homoserine O-phosphotransferase | ATP + L-Homoserine => O-Phospho-L-homoserine + ADP + H+ | cytosol | 2.7.1.39 | ETP70885.1 | -
rxn01069_c0: O-phospho-L-homoserine phosphate-lyase (adding water;L-threonine-forming) | H2O + O-Phospho-L-homoserine => Phosphate + L-Threonine | cytosol | 4.2.3.1, 4.2.99.2 | ETP71168.1 | -
rxn00737_c0: L-threonine ammonia-lyase (2-oxobutanoate-forming) | L-Threonine => 2-Oxobutyrate + NH3 | cytosol | 4.3.1.19 | ETP73340.1 | -
rxn00541_c0: L-threonine acetaldehyde-lyase (glycine-forming) | L-Threonine <=> Glycine + Acetaldehyde | cytosol | 4.1.2.5 | ETP71747.1 | -
rxn00692_c0: 5,10-Methylenetetrahydrofolate:glycine hydroxymethyltransferase | H2O + Glycine + 5-10-Methylenetetrahydrofolate <=> Tetrahydrofolate + L-Serine | cytosol | 2.1.2.1 | ETP72381.1 | -
rxn00165_c0: L-serine ammonia-lyase | L-Serine => NH3 + Pyruvate | cytosol | 4.2.1.13, 4.3.1.17, 4.3.1.19 | (ETP73249.1 and ETP73248.1) or ETP73340.1 | -
rxn01964_c0: L-serine hydro-lyase [adding 1-C-(indol-3-yl)glycerol 3-phosphate; L-tryptophan and glyceraldehyde-3-phosphate-forming] | L-Serine + Indoleglycerol phosphate => H2O + L-Tryptophan + Glyceraldehyde3-phosphate | cytosol | 4.2.1.20 | ETP73221.1 and ETP73220.1 | -
rxn15167_c0: L-serine hydro-lyase (adding homocysteine; L-cystathionine-forming) | L-Serine + Homocysteine => H2O + (2R)-2-azaniumyl-4-{[(2R)-2-azaniumyl-2-carboxylatoethyl]sulfanyl}butanoate | cytosol | 4.2.1.22 | - | -
rxn04142_c0: L-Allothreonine acetaldehyde-lyase | L-Allothreonine <=> Glycine + Acetaldehyde | cytosol | 4.1.2.48, 4.1.2.49, 4.1.2.5 | ETP71747.1 | -
rxn00599_c0: Succinyl-CoA:glycine C-succinyl-transferase(decarboxylating) | Glycine + H+ + Succinyl-CoA => CoA + CO2 + 5-Aminolevulinate | cytosol | 2.3.1.37 | - | -
rxn00420_c0: O-phospho-L-serine phosphohydrolase | phosphoserine + H2O => Phosphate + L-Serine | cytosol | 3.1.3.3 | ETP70885.1 or ETP71543.1 | -
rxn10770_c0: choline dehydrogenase | NAD + Choline <=> Betaine aldehyde + NADH + H+ | cytosol | 1.1.1.1 | ETP72297.1 or ETP71584.1 or ETP71619.1 or ETP72829.1 or ETP72523.1 or ETP71645.1 or ETP71161.1 | -